A KEGG organism pathway
Organism: Saccharolobus islandicus M.16.4 (Prokaryotes > Archaea > Thermoproteota > Saccharolobus) (part 4 of 5)
Projected from a reference pathway through KEGG orthologs, so not all of it need apply to this organism.

[Further reactions]
- (2S)-Ethylmalonyl-CoA <=> (2R)-Ethylmalonyl-CoA (R09979, EC 5.1.99.1). Catalysed by methylmalonyl-CoA/ethylmalonyl-CoA epimerase: M164_0235.
- 2-Oxoglutarate <=> L-Glutamate. L-Glutamate + NADP+ + H2O <=> 2-Oxoglutarate + Ammonia + NADPH + H+ (R00248, EC 1.4.1.3). Catalysed by glutamate dehydrogenase (NAD(P)+): M164_0729, M164_0954.
- D-Erythrose 4-phosphate + Glycerone phosphate <=> Sedoheptulose 1,7-bisphosphate. Sedoheptulose 1,7-bisphosphate <=> Glycerone phosphate + D-Erythrose 4-phosphate (R01829, EC 4.1.2.13). Catalysed by fructose-bisphosphate aldolase, class I: M164_2142.
- 6-(Hydroxymethyl)-7,8-dihydropterin <=> 6-Hydroxymethyl-7,8-dihydropterin diphosphate. ATP + 6-(Hydroxymethyl)-7,8-dihydropterin <=> AMP + 6-Hydroxymethyl-7,8-dihydropterin diphosphate (R03503, EC 2.7.6.3). Catalysed by 2-amino-4-hydroxy-6-hydroxymethyldihydropteridine diphosphokinase: M164_0220.
- 5'-Methylthioadenosine <=> S-Methyl-5-thio-D-ribose 1-phosphate. 5'-Methylthioadenosine + Orthophosphate <=> Adenine + S-Methyl-5-thio-D-ribose 1-phosphate (R01402, EC 2.4.2.28). Catalysed by 5'-methylthioadenosine phosphorylase: M164_0159, M164_2594.
- S-Methyl-5-thio-D-ribose 1-phosphate <=> S-Methyl-5-thio-D-ribulose 1-phosphate (R04420, EC 5.3.1.23). Catalysed by methylthioribose-1-phosphate isomerase: M164_2380.
- L-2-Aminoadipate <=> 2-Oxoadipate. L-2-Aminoadipate + 2-Oxoglutarate <=> 2-Oxoadipate + L-Glutamate (R01939, EC 2.6.1.39). Catalysed by 2-aminoadipate transaminase: M164_2027.
- alpha-D-Glucose 6-phosphate <=> beta-D-Glucose 6-phosphate (R02739, EC 5.3.1.9). Catalysed by glucose/mannose-6-phosphate isomerase: M164_0092.
- L-Glutamate <=> L-Glutamyl-tRNA(Glu). tRNA(Glu) + L-Glutamate + ATP <=> L-Glutamyl-tRNA(Glu) + Diphosphate + AMP (R05578, EC 6.1.1.17). Catalysed by glutamyl-tRNA synthetase: M164_2038.
- 2-Phosphoglycolate <=> Glycolate. 2-Phosphoglycolate + H2O <=> Glycolate + Orthophosphate (R01334, EC 3.1.3.18). Catalysed by phosphoglycolate phosphatase: M164_2037.
- Glycolate + Oxygen <=> Glyoxylate + Hydrogen peroxide (R00475, EC 1.1.3.15). Catalysed by glycolate dehydrogenase FAD-linked subunit: M164_0406, M164_2210.
- Glyoxylate + L-Glutamate <=> 2-Oxoglutarate + Glycine. Glycine + 2-Oxoglutarate <=> Glyoxylate + L-Glutamate (R00372, EC 2.6.1.-). Catalysed by 2-aminoadipate transaminase: M164_2027.
- Glyoxylate <=> Glycine. L-Alanine + Glyoxylate <=> Pyruvate + Glycine (R00369, EC 2.6.1.-). Catalysed by 2-aminoadipate transaminase: M164_2027.
- 3-Ketoglutaryl-[acp] methyl ester <=> 3-Hydroxyglutaryl-[acp] methyl ester. 3-Ketoglutaryl-[acp] methyl ester + NADPH + H+ <=> 3-Hydroxyglutaryl-[acp] methyl ester + NADP+ (R10116, EC 1.1.1.100). Catalysed by 3-oxoacyl-[acyl-carrier protein] reductase: M164_0086, M164_0100, M164_0308, M164_1233, M164_2250.
- 3-Ketopimeloyl-[acp] methyl ester <=> 3-Hydroxypimeloyl-[acp] methyl ester. 3-Ketopimeloyl-[acp] methyl ester + NADPH + H+ <=> 3-Hydroxypimeloyl-[acp] methyl ester + NADP+ (R10120, EC 1.1.1.100). Catalysed by 3-oxoacyl-[acyl-carrier protein] reductase: M164_0086, M164_0100, M164_0308, M164_1233, M164_2250.
- Adenylyl-[sulfur-carrier protein] <=> Thiocarboxy-[sulfur-carrier protein]. [Enzyme]-S-sulfanylcysteine + Adenylyl-[sulfur-carrier protein] + Reduced acceptor <=> AMP + Thiocarboxy-[sulfur-carrier protein] + [Enzyme]-cysteine + Acceptor (R07461, EC 2.8.1.4). Catalysed by tRNA uracil 4-sulfurtransferase: M164_1817.
- Demethylmenaquinol <=> Menaquinol. Demethylmenaquinol + S-Adenosyl-L-methionine <=> Menaquinol + S-Adenosyl-L-homocysteine (R09736, EC 2.1.1.163). Catalysed by demethylmenaquinone methyltransferase / 2-methoxy-6-polyprenyl-1,4-benzoquinol methylase: M164_0780.
- 4-Hydroxybenzoate + all-trans-Polyprenyl diphosphate <=> 4-Hydroxy-3-polyprenylbenzoate. all-trans-Polyprenyl diphosphate + 4-Hydroxybenzoate <=> 4-Hydroxy-3-polyprenylbenzoate + Diphosphate (R05000, EC 2.5.1.39). Catalysed by 4-hydroxybenzoate polyprenyltransferase: M164_2007.
- 4-Hydroxy-3-polyprenylbenzoate <=> 2-Polyprenylphenol. 2-Polyprenylphenol + CO2 <=> 4-Hydroxy-3-polyprenylbenzoate (R04985, EC 4.1.1.98). Catalysed by 4-hydroxy-3-polyprenylbenzoate decarboxylase: M164_1321; flavin prenyltransferase: M164_1716.
- 2-Methoxy-6-all-trans-polyprenyl-1,4-benzoquinol <=> 5-Methoxy-2-methyl-3-(all-trans-polyprenyl)benzene-1,4-diol. S-Adenosyl-L-methionine + 2-Methoxy-6-all-trans-polyprenyl-1,4-benzoquinol <=> S-Adenosyl-L-homocysteine + 5-Methoxy-2-methyl-3-(all-trans-polyprenyl)benzene-1,4-diol (R09737, EC 2.1.1.201). Catalysed by demethylmenaquinone methyltransferase / 2-methoxy-6-polyprenyl-1,4-benzoquinol methylase: M164_0780.
- L-Aspartate 4-semialdehyde <=> (2S,4S)-4-Hydroxy-2,3,4,5-tetrahydrodipicolinate. L-Aspartate 4-semialdehyde + Pyruvate <=> (2S,4S)-4-Hydroxy-2,3,4,5-tetrahydrodipicolinate + H2O (R10147, EC 4.3.3.7). Catalysed by 4-hydroxy-tetrahydrodipicolinate synthase: M164_0084, M164_2293.
- beta-D-Glucuronoside <=> D-Glucuronate. H2O + beta-D-Glucuronoside <=> D-Glucuronate + Alcohol (R01478, EC 3.2.1.31). Catalysed by beta-glucuronidase: M164_2321.
- Xylitol <=> D-Xylulose. Xylitol + NAD+ <=> D-Xylulose + NADH + H+ (R01896, EC 1.1.1.14). Catalysed by L-iditol 2-dehydrogenase: M164_2134.
- N-Succinyl-LL-2,6-diaminoheptanedioate <=> LL-2,6-Diaminoheptanedioate. N-Succinyl-LL-2,6-diaminoheptanedioate + H2O <=> Succinate + LL-2,6-Diaminoheptanedioate (R02734, EC 3.5.1.18). Catalysed by succinyl-diaminopimelate desuccinylase: M164_0605, M164_1199.
- trans-Cinnamate <=> cis-3-(3-Carboxyethenyl)-3,5-cyclohexadiene-1,2-diol. trans-Cinnamate + Oxygen + NADH + H+ <=> cis-3-(3-Carboxyethenyl)-3,5-cyclohexadiene-1,2-diol + NAD+ (R06783, EC 1.14.12.19). Catalysed by 3-phenylpropionate/trans-cinnamate dioxygenase ferredoxin reductase component: M164_0356, M164_0417.
- (GlcA)2 (GlcNAc)1 (S)1 <=> (GlcA)1 (GlcNAc)1 (S)1. G13040 + H2O <=> G09660 + D-Glucuronate (R07818, EC 3.2.1.31). Catalysed by beta-glucuronidase: M164_2321.
- Phenylacetic acid <=> Phenylacetyl-CoA. ATP + Phenylacetic acid + CoA <=> AMP + Diphosphate + Phenylacetyl-CoA (R02539, EC 6.2.1.30). Catalysed by phenylacetate-CoA ligase: M164_2670.
- 5-Carboxy-2-pentenoyl-CoA <=> (3S)-3-Hydroxyadipyl-CoA. 5-Carboxy-2-pentenoyl-CoA + H2O <=> (3S)-3-Hydroxyadipyl-CoA (R06942, EC 4.2.1.17). Catalysed by enoyl-CoA hydratase: M164_2673.
- 3-Oxoadipyl-CoA <=> Succinyl-CoA. Succinyl-CoA + Acetyl-CoA <=> CoA + 3-Oxoadipyl-CoA (R00829, EC 2.3.1.16). Catalysed by acetyl-CoA acyltransferase: M164_0305.
- 3-Methylbutanoyl-CoA <=> 3-Methylcrotonyl-CoA. 3-Methylbutanoyl-CoA + FAD <=> 3-Methylcrotonyl-CoA + FADH2 (R04095, EC 1.3.8.7). Catalysed by acyl-CoA dehydrogenase: M164_2223.
- Oxaloacetate <=> L-Aspartate. L-Aspartate + 2-Oxoglutarate <=> Oxaloacetate + L-Glutamate (R00355, EC 2.6.1.1). Catalysed by aspartate aminotransferase: M164_1308.
- Coenzyme M 7-mercaptoheptanoylthreonine-phosphate heterodisulfide <=> Coenzyme B + Coenzyme M. Coenzyme B + Coenzyme M + 2 Oxidized ferredoxin <=> Coenzyme M 7-mercaptoheptanoylthreonine-phosphate heterodisulfide + 2 Reduced ferredoxin + 2 H+ (R11931, EC 1.8.7.3). Catalysed by heterodisulfide reductase subunit A2: M164_1089; heterodisulfide reductase subunit B2: M164_1086, M164_1090; heterodisulfide reductase subunit C2: M164_1087, M164_1091.
- Coenzyme M 7-mercaptoheptanoylthreonine-phosphate heterodisulfide <=> Coenzyme B + Coenzyme M. Coenzyme B + Coenzyme M + 2 Coenzyme F420 + 2 Reduced ferredoxin + 2 H+ <=> Coenzyme M 7-mercaptoheptanoylthreonine-phosphate heterodisulfide + 2 Reduced coenzyme F420 + 2 Oxidized ferredoxin (R11928, EC 1.8.98.4). Catalysed by heterodisulfide reductase subunit A2: M164_1089; heterodisulfide reductase subunit B2: M164_1086, M164_1090; heterodisulfide reductase subunit C2: M164_1087, M164_1091.
- Coenzyme M 7-mercaptoheptanoylthreonine-phosphate heterodisulfide <=> Coenzyme B + Coenzyme M. Coenzyme B + Coenzyme M + 2 Reduced ferredoxin + 2 H+ <=> Coenzyme M 7-mercaptoheptanoylthreonine-phosphate heterodisulfide + 2 Oxidized ferredoxin + 2 Hydrogen (R11943, EC 1.8.98.5). Catalysed by heterodisulfide reductase subunit A2: M164_1089; heterodisulfide reductase subunit B2: M164_1086, M164_1090; heterodisulfide reductase subunit C2: M164_1087, M164_1091.
- Coenzyme M 7-mercaptoheptanoylthreonine-phosphate heterodisulfide <=> Coenzyme B + Coenzyme M. Coenzyme B + Coenzyme M + 2 Reduced ferredoxin + 2 CO2 + 2 H+ <=> Coenzyme M 7-mercaptoheptanoylthreonine-phosphate heterodisulfide + 2 Oxidized ferredoxin + 2 Formate (R11944, EC 1.8.98.6). Catalysed by heterodisulfide reductase subunit A2: M164_1089; heterodisulfide reductase subunit B2: M164_1086, M164_1090; heterodisulfide reductase subunit C2: M164_1087, M164_1091.
- Indoleglycerol phosphate <=> Indole. Indoleglycerol phosphate <=> Indole + D-Glyceraldehyde 3-phosphate (R02340, EC 4.2.1.20). Catalysed by tryptophan synthase alpha chain: M164_1314; tryptophan synthase beta chain: M164_1077, M164_1315.
- Acetate <=> Acetyl-CoA. ATP + Acetate + CoA <=> AMP + Diphosphate + Acetyl-CoA (R00235, EC 6.2.1.1). Catalysed by acetyl-CoA synthetase: M164_0033, M164_0687, M164_0697, M164_0708, M164_0732, M164_0835, M164_0839, M164_0869, M164_2450.
- 3-Ureidopropionate <=> beta-Alanine. 3-Ureidopropionate + H2O <=> beta-Alanine + CO2 + Ammonia (R00905, EC 3.5.1.6). Catalysed by beta-ureidopropionase / N-carbamoyl-L-amino-acid hydrolase: M164_2582.
- (R)-3-Ureidoisobutyrate <=> (R)-3-Amino-2-methylpropanoate. (R)-3-Ureidoisobutyrate + H2O <=> (R)-3-Amino-2-methylpropanoate + CO2 + Ammonia (R04666, EC 3.5.1.6). Catalysed by beta-ureidopropionase / N-carbamoyl-L-amino-acid hydrolase: M164_2582.
- L-Threonine <=> 2-Oxobutanoate. L-Threonine <=> 2-Oxobutanoate + Ammonia (R00996, EC 4.3.1.19). Catalysed by threonine dehydratase: M164_1899.
- Ammonia <=> L-Glutamine. ATP + L-Glutamate + Ammonia <=> ADP + Orthophosphate + L-Glutamine (R00253, EC 6.3.1.2). Catalysed by glutamine synthetase: M164_0250, M164_1784, M164_2732.
- (2R)-3-Sulfolactate <=> 3-Sulfopyruvate. (2R)-3-Sulfolactate + NAD+ <=> 3-Sulfopyruvate + NADH + H+ (R07136, EC 1.1.1.37). Catalysed by malate dehydrogenase: M164_2710.
- Homogentisate <=> 4-Maleylacetoacetate. Homogentisate + Oxygen <=> 4-Maleylacetoacetate (R02519, EC 1.13.11.5). Catalysed by homogentisate 1,2-dioxygenase: M164_0498.
- 3-Oxopropanoate <=> Acetyl-CoA. 3-Oxopropanoate + CoA + NAD+ <=> Acetyl-CoA + CO2 + NADH + H+ (R00705, EC 1.2.1.18, 1.2.1.27). Catalysed by malonate-semialdehyde dehydrogenase (acetylating) / methylmalonate-semialdehyde dehydrogenase: M164_0410.
- 3-Oxopropanoate <=> Acetyl-CoA. 3-Oxopropanoate + CoA + NADP+ <=> Acetyl-CoA + CO2 + NADPH + H+ (R00706, EC 1.2.1.18). Catalysed by malonate-semialdehyde dehydrogenase (acetylating) / methylmalonate-semialdehyde dehydrogenase: M164_0410.
- L-Xylulose 5-phosphate <=> L-Ribulose 5-phosphate. L-Ribulose 5-phosphate <=> L-Xylulose 5-phosphate (R03244, EC 5.1.3.22). Catalysed by L-ribulose-5-phosphate 3-epimerase: M164_2329.
- L-Serine <=> Pyruvate. L-Serine <=> Pyruvate + Ammonia (R00220, EC 4.3.1.19). Catalysed by threonine dehydratase: M164_1899.
- UDP-N-acetyl-2-amino-2-deoxy-D-glucuronate <=> UDP-2-acetamido-2-deoxy-alpha-D-ribo-hex-3-uluronate. UDP-N-acetyl-2-amino-2-deoxy-D-glucuronate + NAD+ <=> UDP-2-acetamido-2-deoxy-alpha-D-ribo-hex-3-uluronate + NADH + H+ (R10140, EC 1.1.1.335). Catalysed by UDP-N-acetyl-2-amino-2-deoxyglucuronate dehydrogenase: M164_2311.
- 1D-myo-Inositol 3-phosphate <=> myo-Inositol. 1D-myo-Inositol 3-phosphate + H2O <=> myo-Inositol + Orthophosphate (R01187, EC 3.1.3.25). Catalysed by myo-inositol-1(or 4)-monophosphatase: M164_0229.
- (S)-1-Pyrroline-5-carboxylate <=> L-Proline. L-Proline + NADP+ <=> (S)-1-Pyrroline-5-carboxylate + NADPH + H+ (R01251, EC 1.5.1.2). Catalysed by pyrroline-5-carboxylate reductase: M164_1659.
- Sulfate <=> Adenylyl sulfate. ATP + Sulfate <=> Diphosphate + Adenylyl sulfate (R00529, EC 2.7.7.4). Catalysed by sulfate adenylyltransferase: M164_2422.
- 3'-Phosphoadenylyl sulfate <=> Sulfite. Thioredoxin + 3'-Phosphoadenylyl sulfate <=> Thioredoxin disulfide + Sulfite + Adenosine 3',5'-bisphosphate (R02021, EC 1.8.4.8). Catalysed by phosphoadenosine phosphosulfate reductase: M164_2423.
- 2-Oxo-2,3-dihydrofuran-5-acetate <=> 3-Oxoadipate. 2-Oxo-2,3-dihydrofuran-5-acetate + H2O <=> 3-Oxoadipate (R02991, EC 3.1.1.24). Catalysed by 3-oxoadipate enol-lactonase: M164_2029.
- 2,5-Dioxopentanoate <=> 2-Oxoglutarate. 2,5-Dioxopentanoate + NADP+ + H2O <=> 2-Oxoglutarate + NADPH + H+ (R00264, EC 1.2.1.26). Catalysed by 2,5-dioxopentanoate dehydrogenase: M164_2247.
- (S)-1-Pyrroline-5-carboxylate <=> L-Proline. L-Proline + NAD+ <=> (S)-1-Pyrroline-5-carboxylate + NADH + H+ (R01248, EC 1.5.1.2). Catalysed by pyrroline-5-carboxylate reductase: M164_1659.
- alpha-Carotene <=> Zeinoxanthin. alpha-Carotene + 2 Reduced ferredoxin + H+ + Oxygen <=> Zeinoxanthin + 2 Oxidized ferredoxin + H2O (R07530, EC 1.14.15.24). Catalysed by beta-carotene 3-hydroxylase: M164_0447.
- Canthaxanthin <=> Phoenicoxanthin. Canthaxanthin + 2 Reduced ferredoxin + H+ + Oxygen <=> Phoenicoxanthin + 2 Oxidized ferredoxin + H2O (R07568, EC 1.14.15.24). Catalysed by beta-carotene 3-hydroxylase: M164_0447.
- Phoenicoxanthin <=> Astaxanthin. Phoenicoxanthin + 2 Reduced ferredoxin + H+ + Oxygen <=> Astaxanthin + 2 Oxidized ferredoxin + H2O (R07572, EC 1.14.15.24). Catalysed by beta-carotene 3-hydroxylase: M164_0447.
- 3-Phospho-D-glycerate <=> 3-Phosphonooxypyruvate. 3-Phospho-D-glycerate + NAD+ <=> 3-Phosphonooxypyruvate + NADH + H+ (R01513, EC 1.1.1.95). Catalysed by D-3-phosphoglycerate dehydrogenase / 2-oxoglutarate reductase: M164_1299.
- 4-Aminobutanoate <=> Succinate semialdehyde. 4-Aminobutanoate + 2-Oxoglutarate <=> Succinate semialdehyde + L-Glutamate (R01648, EC 2.6.1.19). Catalysed by 4-aminobutyrate aminotransferase: M164_2153.
- Toluene <=> Benzyl alcohol. Benzyl alcohol + 2 Oxidized ferredoxin + H2O <=> Toluene + Oxygen + 2 Reduced ferredoxin + 2 H+ (R02550, EC 1.14.13.-). Catalysed by toluene monooxygenase system protein A: M164_0419, M164_0420; toluene monooxygenase system ferredoxin subunit: M164_0422; toluene monooxygenase system protein D: M164_0423; toluene monooxygenase system protein E: M164_0424.
- L-Arogenate <=> L-Phenylalanine. L-Arogenate <=> L-Phenylalanine + H2O + CO2 (R00691, EC 4.2.1.51). Catalysed by prephenate dehydratase: M164_1900.
- L-Glutamate 5-semialdehyde <=> L-Glutamate. L-Glutamate 5-semialdehyde + NADP+ + H2O <=> L-Glutamate + NADPH + H+ (R13148, EC 1.2.1.88). Catalysed by 1-pyrroline-5-carboxylate dehydrogenase: M164_0436.
- UDP-glucose <=> UDP-6-sulfoquinovose. UDP-glucose + Sulfite <=> UDP-6-sulfoquinovose + H2O (R05775, EC 3.13.1.1). Catalysed by UDP-sulfoquinovose synthase: M164_2711.
- Hexadecanoic acid <=> Palmitoyl-CoA. ATP + Hexadecanoic acid + CoA <=> AMP + Palmitoyl-CoA + Diphosphate (R01280, EC 6.2.1.3). Catalysed by long-chain-fatty-acid---CoA ligase: M164_0832, M164_1781, M164_2299.
- Ubiquinone + NADH + H+ => Ubiquinol + NAD+. Ubiquinone + NADH + H+ + 4 H+ <=> Ubiquinol + NAD+ + 4 H+ (R11945, EC 7.1.1.2). Catalysed by NADH-quinone oxidoreductase subunit A: M164_1827; NADH-quinone oxidoreductase subunit B: M164_1469; NADH-quinone oxidoreductase subunit C: M164_1826; NADH-quinone oxidoreductase subunit D: M164_1825; NADH-quinone oxidoreductase subunit H: M164_1824; NADH-quinone oxidoreductase subunit I: M164_1823; NADH-quinone oxidoreductase subunit J: M164_1822; NADH-quinone oxidoreductase subunit K: M164_1821; NADH-quinone oxidoreductase subunit N: M164_1819; NADH-quinone oxidoreductase subunit L/M: M164_1820.
- D-Ribose 5-phosphate <=> 5-Phospho-alpha-D-ribose 1-diphosphate. ATP + D-Ribose 5-phosphate <=> AMP + 5-Phospho-alpha-D-ribose 1-diphosphate (R01049, EC 2.7.6.1). Catalysed by ribose-phosphate pyrophosphokinase: M164_1165.
- (Glc)3 (GlcNAc)2 (Man)9 (PP-Dol)1 + Protein asparagine <=> Dolichyl diphosphate + (Glc)3 (GlcNAc)2 (Man)9 (Asn)1. Protein asparagine + G00008 <=> Dolichyl diphosphate + G00009 (R05976, EC 2.4.99.18). Catalysed by dolichyl-diphosphooligosaccharide---protein glycosyltransferase: M164_1156.
- ADP + Orthophosphate <=> ATP + H2O. ATP + H2O <=> ADP + Orthophosphate (R00086, EC 3.6.1.15). Catalysed by nucleoside-triphosphatase: M164_2769.
- D-Ribose 5-phosphate + D-Glyceraldehyde 3-phosphate + L-Glutamine <=> Pyridoxal phosphate. D-Ribose 5-phosphate + D-Glyceraldehyde 3-phosphate + L-Glutamine <=> Pyridoxal phosphate + L-Glutamate + 3 H2O + Orthophosphate (R10089, EC 4.3.3.6). Catalysed by pyridoxal 5'-phosphate synthase pdxS subunit: M164_1556; pyridoxal 5'-phosphate synthase pdxT subunit: M164_1555.
- Sulfur <=> Hydrogen sulfide. Sulfur + Reduced acceptor <=> Hydrogen sulfide + Acceptor (R03533). Catalysed by sulfur reductase molybdopterin subunit: M164_0556; sulfur reductase FeS subunit: M164_0557; sulfur reductase membrane anchor: M164_0558.
- 2-Oxoadipate <=> Glutaryl-CoA. 2-Oxoadipate + CoA + NAD+ <=> Glutaryl-CoA + CO2 + NADH + H+ (R01933, EC 1.2.1.-). Catalysed by dihydrolipoyl dehydrogenase: M164_0857, M164_1095, M164_2728.
- 3-Oxostearoyl-[acp] <=> (3R)-3-Hydroxyoctadecanoyl-[acyl-carrier protein]. 3-Oxostearoyl-[acp] + NADPH + H+ <=> (3R)-3-Hydroxyoctadecanoyl-[acyl-carrier protein] + NADP+ (R07763, EC 1.1.1.100). Catalysed by 3-oxoacyl-[acyl-carrier protein] reductase: M164_0086, M164_0100, M164_0308, M164_1233, M164_2250.
- Octanoic acid <=> [Lipoyl-carrier protein E2]-N6-octanoyl-L-lysine. ATP + Octanoic acid + Lipoyl-carrier protein E2 <=> [Lipoyl-carrier protein E2]-N6-octanoyl-L-lysine + AMP + Diphosphate (R12429, EC 6.3.1.20). Catalysed by lipoate---protein ligase: M164_1104, M164_1149, M164_2212, M164_2215.
- Retinol <=> Retinal. Retinol + NAD+ <=> Retinal + NADH + H+ (R02124, EC 1.1.1.1). Catalysed by alcohol dehydrogenase: M164_0412; alcohol dehydrogenase, propanol-preferring: M164_0309, M164_0432, M164_0866.
- Links beta-Carotene and Zeaxanthin. beta-Carotene + 4 Reduced ferredoxin + 2 H+ + 2 Oxygen <=> Zeaxanthin + 4 Oxidized ferredoxin + 2 H2O (R09747, EC 1.14.15.24). Catalysed by beta-carotene 3-hydroxylase: M164_0447.
- 3-Oxopropanoate <=> beta-Alanine. beta-Alanine + 2-Oxoglutarate <=> 3-Oxopropanoate + L-Glutamate (R00908, EC 2.6.1.19, 2.6.1.55). Catalysed by 4-aminobutyrate aminotransferase: M164_2153; taurine---2-oxoglutarate transaminase: M164_2581.
- Propanoyl-CoA <=> 2-Methylacetoacetyl-CoA. Propanoyl-CoA + Acetyl-CoA <=> CoA + 2-Methylacetoacetyl-CoA (R00927, EC 2.3.1.16). Catalysed by acetyl-CoA acyltransferase: M164_0305.
- 2-Chloro-3-oxoadipate <=> 2,5-Dichloro-4-oxohex-2-enedioate. 2,5-Dichloro-4-oxohex-2-enedioate + 2 NADH + 2 H+ <=> 2-Chloro-3-oxoadipate + Hydrochloric acid + 2 NAD+ (R06848, EC 1.3.1.32). Catalysed by maleylacetate reductase: M164_0300.
- 2,5-Dichloro-4-oxohex-2-enedioate <=> 2,5-Dichloro-carboxymethylenebut-2-en-4-olide. 2,5-Dichloro-carboxymethylenebut-2-en-4-olide + H2O <=> 2,5-Dichloro-4-oxohex-2-enedioate (R06835, EC 3.1.1.45). Catalysed by carboxymethylenebutenolidase: M164_0507.
- L-Glutamate <=> L-Glutamine. L-Glutamine + H2O <=> L-Glutamate + Ammonia (R00256, EC 3.5.1.2, 6.3.5.5). Catalysed by carbamoyl-phosphate synthase large subunit: M164_1490; carbamoyl-phosphate synthase small subunit: M164_1491; phosphoribosylformylglycinamidine synthase subunit PurQ / glutaminase: M164_1501.
- 2-Oxoglutaramate <=> 2-Oxoglutarate. 2-Oxoglutaramate + H2O <=> 2-Oxoglutarate + Ammonia (R00269, EC 3.5.1.3). Catalysed by omega-amidase: M164_2091.
- L-Glutamate <=> (S)-1-Pyrroline-5-carboxylate. (S)-1-Pyrroline-5-carboxylate + NAD+ + 2 H2O <=> L-Glutamate + NADH + H+ (R00707, EC 1.2.1.88). Catalysed by 1-pyrroline-5-carboxylate dehydrogenase: M164_0436.
- 2-Oxoglutarate <=> L-Glutamate. L-Glutamate + NAD+ + H2O <=> 2-Oxoglutarate + Ammonia + NADH + H+ (R00243, EC 1.4.1.3). Catalysed by glutamate dehydrogenase (NAD(P)+): M164_0729, M164_0954.
- (4R)-4-Hydroxy-2-oxoglutarate <=> L-erythro-4-Hydroxyglutamate. L-erythro-4-Hydroxyglutamate + 2-Oxoglutarate <=> (4R)-4-Hydroxy-2-oxoglutarate + L-Glutamate (R05052, EC 2.6.1.1). Catalysed by aspartate aminotransferase: M164_1308.
- L-erythro-4-Hydroxyglutamate <=> L-1-Pyrroline-3-hydroxy-5-carboxylate. L-1-Pyrroline-3-hydroxy-5-carboxylate + NAD+ + 2 H2O <=> L-erythro-4-Hydroxyglutamate + NADH + H+ (R04444, EC 1.2.1.88). Catalysed by 1-pyrroline-5-carboxylate dehydrogenase: M164_0436.
- L-erythro-4-Hydroxyglutamate <=> L-1-Pyrroline-3-hydroxy-5-carboxylate. L-1-Pyrroline-3-hydroxy-5-carboxylate + NADP+ + 2 H2O <=> L-erythro-4-Hydroxyglutamate + NADPH + H+ (R04445, EC 1.2.1.88). Catalysed by 1-pyrroline-5-carboxylate dehydrogenase: M164_0436.
- L-erythro-4-Hydroxyglutamate <=> L-4-Hydroxyglutamate semialdehyde. L-erythro-4-Hydroxyglutamate + NADH + H+ <=> L-4-Hydroxyglutamate semialdehyde + NAD+ + H2O (R05051, EC 1.2.1.88). Catalysed by 1-pyrroline-5-carboxylate dehydrogenase: M164_0436.
- Glyoxylate <=> Glycolate. Glycolate + Acceptor <=> Glyoxylate + Reduced acceptor (R00476, EC 1.1.99.14). Catalysed by glycolate dehydrogenase FAD-linked subunit: M164_0406, M164_2210.
- Acetate <=> Acetyl-CoA. ATP + Acetate + CoA <=> ADP + Acetyl-CoA + Orthophosphate (R00229, EC 6.2.1.13). Catalysed by acetate---CoA ligase (ADP-forming): M164_0776.
- Acetate <=> Acetyl adenylate. ATP + Acetate <=> Diphosphate + Acetyl adenylate (R00316, EC 6.2.1.1). Catalysed by acetyl-CoA synthetase: M164_0033, M164_0687, M164_0697, M164_0708, M164_0732, M164_0835, M164_0839, M164_0869, M164_2450.
- Acetyl adenylate <=> Acetyl-CoA. Acetyl adenylate + CoA <=> AMP + Acetyl-CoA (R00236, EC 6.2.1.1). Catalysed by acetyl-CoA synthetase: M164_0033, M164_0687, M164_0697, M164_0708, M164_0732, M164_0835, M164_0839, M164_0869, M164_2450.
- Pyruvate <=> (R)-Lactate. (R)-Lactate + 2 Ferricytochrome c <=> Pyruvate + 2 Ferrocytochrome c + 2 H+ (R00197, EC 1.1.2.4). Catalysed by D-lactate dehydrogenase (cytochrome): M164_2209.
- Acetyl phosphate <=> Acetate. Acetyl phosphate + H2O <=> Acetate + Orthophosphate (R00317, EC 3.6.1.7). Catalysed by acylphosphatase: M164_1316.
- L-Cysteate <=> 3-Sulfopyruvate. L-Cysteate + 2-Oxoglutarate <=> 3-Sulfopyruvate + L-Glutamate (R02433, EC 2.6.1.1). Catalysed by aspartate aminotransferase: M164_1308.
- Pyruvate <=> Mercaptopyruvate. Mercaptopyruvate + Thioredoxin <=> Hydrogen sulfide + Pyruvate + Thioredoxin disulfide (R03105, EC 2.8.1.2). Catalysed by thiosulfate/3-mercaptopyruvate sulfurtransferase: M164_1192, M164_2426.
- 3-Sulfinylpyruvate <=> 3-Sulfino-L-alanine. 3-Sulfino-L-alanine + 2-Oxoglutarate <=> 3-Sulfinylpyruvate + L-Glutamate (R02619, EC 2.6.1.1). Catalysed by aspartate aminotransferase: M164_1308.
- Taurine <=> Sulfoacetaldehyde. Taurine + 2-Oxoglutarate <=> Sulfoacetaldehyde + L-Glutamate (R01684, EC 2.6.1.55). Catalysed by taurine---2-oxoglutarate transaminase: M164_2581.
- Mercaptopyruvate <=> L-Cysteine. L-Cysteine + 2-Oxoglutarate <=> Mercaptopyruvate + Glutamate (R00896, EC 2.6.1.1). Catalysed by aspartate aminotransferase: M164_1308.
- Phosphoenolpyruvate <=> Pyruvate. Nucleoside triphosphate + Pyruvate <=> NDP + Phosphoenolpyruvate (R02320, EC 2.7.1.40). Catalysed by pyruvate kinase: M164_1226.
- Oxaloacetate <=> L-Aspartate. L-Aspartate + H2O + Oxygen <=> Oxaloacetate + Ammonia + Hydrogen peroxide (R00357, EC 1.4.3.16). Catalysed by L-aspartate oxidase: M164_1207.
- 2-Oxoglutarate <=> Succinyl-CoA. 2-Oxoglutarate + CoA + NAD+ <=> Succinyl-CoA + CO2 + NADH + H+ (R08549, EC 1.2.1.105). Catalysed by dihydrolipoyl dehydrogenase: M164_0857, M164_1095, M164_2728.
- D-Glutamate <=> D-Glutamine. D-Glutamine + H2O <=> D-Glutamate + Ammonia (R01579, EC 3.5.1.2). Catalysed by phosphoribosylformylglycinamidine synthase subunit PurQ / glutaminase: M164_1501.
- 5'-Methylthioadenosine <=> 5'-S-Methyl-5'-thioinosine. 5'-Methylthioadenosine + H2O <=> 5'-S-Methyl-5'-thioinosine + Ammonia (R09660, EC 3.5.4.31). Catalysed by 5-methylthioadenosine/S-adenosylhomocysteine deaminase: M164_1456.
- 2-Methylpropanoyl-CoA <=> 2-Methylprop-2-enoyl-CoA. 2-Methylpropanoyl-CoA + Acceptor <=> 2-Methylprop-2-enoyl-CoA + Reduced acceptor (R02661, EC 1.3.8.7). Catalysed by acyl-CoA dehydrogenase: M164_2223.
- 2-Methylprop-2-enoyl-CoA <=> (S)-3-Hydroxyisobutyryl-CoA. 2-Methylprop-2-enoyl-CoA + H2O <=> (S)-3-Hydroxyisobutyryl-CoA (R04224, EC 4.2.1.17). Catalysed by enoyl-CoA hydratase: M164_2673.
- (S)-3-Hydroxyisobutyrate <=> (S)-Methylmalonate semialdehyde. (S)-3-Hydroxyisobutyrate + NAD+ <=> (S)-Methylmalonate semialdehyde + NADH + H+ (R05066, EC 1.1.1.31). Catalysed by 3-hydroxyisobutyrate dehydrogenase: M164_0486, M164_1234.
- (S)-Methylmalonate semialdehyde <=> Propanoyl-CoA. (S)-Methylmalonate semialdehyde + CoA + NAD+ <=> Propanoyl-CoA + CO2 + NADH + H+ (R00935, EC 1.2.1.27). Catalysed by malonate-semialdehyde dehydrogenase (acetylating) / methylmalonate-semialdehyde dehydrogenase: M164_0410.
- 2-Phenylacetamide <=> Phenylacetic acid. 2-Phenylacetamide + H2O <=> Phenylacetic acid + Ammonia (R02540, EC 3.5.1.4). Catalysed by amidase: M164_0374.
- 4-Hydroxyphenylacetate <=> 3,4-Dihydroxyphenylacetate. 4-Hydroxyphenylacetate + Oxygen + NADH + H+ <=> 3,4-Dihydroxyphenylacetate + NAD+ + H2O (R02698, EC 1.14.14.9). Catalysed by 4-hydroxyphenylacetate 3-monooxygenase: M164_0713.
- Mandelonitrile <=> Prunasin. Prunasin + H2O <=> Mandelonitrile + D-Glucose (R02558, EC 3.2.1.21). Catalysed by beta-glucosidase: M164_2324.
- Prunasin <=> Amygdalin. Prunasin + D-Glucose <=> Amygdalin + H2O (R02985, EC 3.2.1.21). Catalysed by beta-glucosidase: M164_2324.
- Isoquercitrin <=> Rutin. Rutin + H2O <=> Isoquercitrin + beta-L-Rhamnose (R13063, EC 3.2.1.40). Catalysed by alpha-L-rhamnosidase: M164_2337.
- Quercetin <=> Isoquercitrin. Isoquercitrin + H2O <=> Quercetin + beta-D-Glucose (R13065, EC 3.2.1.21). Catalysed by beta-glucosidase: M164_2324.
- Itaconate <=> Itaconyl-CoA. ATP + Itaconate + CoA <=> ADP + Orthophosphate + Itaconyl-CoA (R02404, EC 6.2.1.5). Catalysed by succinyl-CoA synthetase alpha subunit: M164_0294; succinyl-CoA synthetase beta subunit: M164_0293.
- Guanosine 3'-diphosphate 5'-triphosphate <=> Guanosine 3',5'-bis(diphosphate). Guanosine 3'-diphosphate 5'-triphosphate + H2O <=> Guanosine 3',5'-bis(diphosphate) + Orthophosphate (R03409, EC 3.6.1.11, 3.6.1.40). Catalysed by exopolyphosphatase / guanosine-5'-triphosphate,3'-diphosphate pyrophosphatase: M164_0392.
- GDP <=> GTP. GTP + Pyruvate <=> GDP + Phosphoenolpyruvate (R00430, EC 2.7.1.40). Catalysed by pyruvate kinase: M164_1226.
- GTP <=> 3',5'-Cyclic GMP. GTP <=> 3',5'-Cyclic GMP + Diphosphate (R00434, EC 4.6.1.1). Catalysed by adenylate cyclase, class 2: M164_1894.
- 3',5'-Cyclic GMP <=> GMP. 3',5'-Cyclic GMP + H2O <=> GMP (R01234, EC 3.1.4.17). Catalysed by 3',5'-cyclic-nucleotide phosphodiesterase: M164_0263.
- dGTP <=> dGMP. dGTP + H2O <=> dGMP + Diphosphate (R01855, EC 3.6.1.-). Catalysed by XTP/dITP diphosphohydrolase: M164_1722.
- GTP <=> 2-Amino-5-formylamino-6-(5-phospho-D-ribosylamino)pyrimidin-4(3H)-one. GTP + 3 H2O <=> 2-Amino-5-formylamino-6-(5-phospho-D-ribosylamino)pyrimidin-4(3H)-one + 2 Orthophosphate (R07306, EC 3.5.4.29). Catalysed by GTP cyclohydrolase IIa: M164_1751.
- Folinic acid <=> 5,10-Methenyltetrahydrofolate. ATP + Folinic acid + H+ <=> ADP + Orthophosphate + 5,10-Methenyltetrahydrofolate (R02301, EC 6.3.3.2). Catalysed by 5-formyltetrahydrofolate cyclo-ligase: M164_1695.
- Methanethiol <=> Hydrogen sulfide. Methanethiol + Oxygen + H2O <=> Hydrogen sulfide + Formaldehyde + Hydrogen peroxide (R01851, EC 1.8.3.4). Catalysed by methanethiol oxidase: M164_2452.
- Thiosulfate <=> Sulfite. Thiosulfate + Cyanide ion <=> Sulfite + Thiocyanate (R01931, EC 2.8.1.1). Catalysed by thiosulfate/3-mercaptopyruvate sulfurtransferase: M164_1192, M164_2426.
- Adenylyl sulfate <=> P1,P4-Bis(5'-adenosyl)tetraphosphate. Adenylyl sulfate + ATP <=> Sulfate + P1,P4-Bis(5'-adenosyl)tetraphosphate (R01618, EC 2.7.7.53). Catalysed by ATP adenylyltransferase: M164_1898.
- P1,P4-Bis(5'-adenosyl)tetraphosphate <=> ADP. ADP + ATP <=> Orthophosphate + P1,P4-Bis(5'-adenosyl)tetraphosphate (R00126, EC 2.7.7.53). Catalysed by ATP adenylyltransferase: M164_1898.
- ATP <=> 3',5'-Cyclic AMP. ATP <=> 3',5'-Cyclic AMP + Diphosphate (R00089, EC 4.6.1.1). Catalysed by adenylate cyclase, class 2: M164_1894.
- 3',5'-Cyclic AMP <=> AMP. 3',5'-Cyclic AMP + H2O <=> AMP (R00191, EC 3.1.4.17). Catalysed by 3',5'-cyclic-nucleotide phosphodiesterase: M164_0263.
- dATP <=> dADP. dATP + Pyruvate <=> dADP + Phosphoenolpyruvate (R01138, EC 2.7.1.40). Catalysed by pyruvate kinase: M164_1226.
- dADP <=> dAMP. ATP + dAMP <=> ADP + dADP (R01547, EC 2.7.4.3). Catalysed by adenylate kinase: M164_1438; adenylate kinase: M164_1691.
- Hydrogen sulfide <=> Sulfur. Hydrogen sulfide + NAD+ <=> Sulfur + NADH + H+ (R10419, EC 1.8.1.18). Catalysed by CoA-dependent NAD(P)H sulfur oxidoreductase: M164_0094.
- Hydrogen sulfide <=> Sulfur. Hydrogen sulfide + NADP+ <=> Sulfur + NADPH + H+ (R10438, EC 1.8.1.18). Catalysed by CoA-dependent NAD(P)H sulfur oxidoreductase: M164_0094.
- Methanesulfonic acid <=> Sulfite. Methanesulfonic acid + NADH + H+ + Oxygen <=> Formaldehyde + NAD+ + Sulfite + H2O (R09513, EC 1.14.13.111). Catalysed by toluene monooxygenase system ferredoxin subunit: M164_0422.
- Cob(I)yrinate a,c diamide <=> Adenosyl cobyrinate a,c diamide. Cob(I)yrinate a,c diamide + ATP <=> Adenosyl cobyrinate a,c diamide + Triphosphate (R05220, EC 2.5.1.17). Catalysed by cob(I)alamin adenosyltransferase: M164_1540, M164_1774.
- 2-Oxobutanoate <=> Propanoyl-CoA. 2 Oxidized ferredoxin + 2-Oxobutanoate + CoA <=> 2 Reduced ferredoxin + Propanoyl-CoA + CO2 + 2 H+ (R01199, EC 1.2.7.1). Catalysed by pyruvate ferredoxin oxidoreductase alpha subunit: M164_0365, M164_2552; pyruvate ferredoxin oxidoreductase beta subunit: M164_0364, M164_0395, M164_2553; pyruvate ferredoxin oxidoreductase delta subunit: M164_0397, M164_2551, M164_2843; pyruvate ferredoxin oxidoreductase gamma subunit: M164_0398, M164_2550.
- (S)-3-Methyl-2-oxopentanoic acid <=> (S)-2-Methylbutanoyl-CoA. (S)-3-Methyl-2-oxopentanoic acid + CoA + 2 Oxidized ferredoxin <=> (S)-2-Methylbutanoyl-CoA + CO2 + 2 Reduced ferredoxin + H+ (R08567, EC 1.2.7.7). Catalysed by 2-oxoisovalerate ferredoxin oxidoreductase alpha subunit: M164_0396.
- D-Fructose 1-phosphate <=> Glycerone phosphate. D-Fructose 1-phosphate <=> Glycerone phosphate + D-Glyceraldehyde (R02568, EC 4.1.2.13). Catalysed by fructose 1,6-bisphosphate aldolase/phosphatase: M164_1862; fructose-bisphosphate aldolase, class I: M164_2142.

This pathway is Metabolic pathways - Saccharolobus islandicus M.16.4.
KEGG pathway sid01100
